One subsystem of LPlantarum (Anna-cell/mimeco), a genome-scale metabolic model of an organism or community that the file does not name: 10 reactions and 4 genes.

1. ATP:alpha-D-glucose-1-phosphate adenylyltransferase, EC 2.7.7.27
   ATP + Glucose-1-phosphate <-> PPi + ADPglucose  (cytosol)
   Genes: WP_003641645.1

2. glycogen synthase (ADPGlc), EC 2.4.1.21
   ADPglucose + glycogen(n-1) -> ADP + Glycogen  (cytosol)
   Genes: WP_003641647.1

3. 1,4-alpha-glucan branching enzyme, EC 2.4.1.18
   Amylose <-> Glycogen  (cytosol)
   Genes: WP_033607805.1

4. alpha-D-Glucose 1-phosphate 1,6-phosphomutase, EC 5.4.2.2, 2.7.5.1
   Glucose-1-phosphate <-> D-glucose-6-phosphate  (cytosol)
   Genes: WP_003646085.1

5. D-Ribose 1,5-phosphomutase, EC 5.4.2.2, 2.7.5.1
   Ribose 1-phosphate <-> ribose-5-phosphate  (cytosol)
   Genes: WP_003646085.1

6. alpha-D-Hexose 1-phosphate 1,6-phosphomutase, EC 5.4.2.2, 2.7.5.1
   alpha-D-Hexose 1-phosphate <-> alpha-D-Hexose 6-phosphate  (cytosol)
   Genes: WP_003646085.1

7. 1,4-alpha-glucan branching enzyme (glycogen -> bglycogen), EC 2.4.1.18
   branching glycogen -> Glycogen  (cytosol)
   Genes: WP_033607805.1

8. alpha-D-glucose 1,6-phosphomutase, EC 5.4.2.2, 2.7.5.1
   Glucose-1-phosphate <-> beta-D-Glucose 6-phosphate  (cytosol)
   Genes: WP_003646085.1

9. D-Ribose 1,5-phosphomutase, EC 5.4.2.2, 2.7.5.1
   Ribose 1-phosphate <-> alpha-D-Ribose 5-phosphate  (cytosol)
   Genes: WP_003646085.1

10. rxn90051_c0, EC 2.4.1.21
   H2O + 4 ATP + 4 Glucose-1-phosphate -> 4 PPi + 4 ADP + glycogen(n-1)  (cytosol)
   Genes: WP_003641647.1

Subsystem: glycogen biosynthesis I (from ADP-D-Glucose)